One subsystem of EMBL GEMs Lactobacillus pobuzihii E100301 KCTC 13174, a genome-scale metabolic model of Lactobacillus pobuzihii E100301 KCTC 13174: 9 reactions and 2 genes.
The model file names no subsystems; reactions are grouped by the subsystem or pathway that their identifiers have in BiGG, VMH, KEGG or MetaCyc, so a group may be only a fragment of its pathway.

1. 2-aceto-2-hydroxybutanoate synthase, EC 2.2.1.6
   2-Oxobutanoate + H+ + Pyruvate -> (S)-2-Aceto-2-hydroxybutanoate + CO2  (cytosol)
   Genes: WP_017866838.1

2. Ketol-acid reductoisomerase (2-Acetolactate), EC 1.1.1.86
   (S)-2-Aceto-2-hydroxybutanoate + H+ + Nicotinamide adenine dinucleotide phosphate - reduced <-> (R)-2,3-Dihydroxy-3-methylpentanoate + Nicotinamide adenine dinucleotide phosphate  (cytosol)

3. Dihydroxy-acid dehydratase (2,3-dihydroxy-3-methylpentanoate), EC 4.2.1.9
   (R)-2,3-Dihydroxy-3-methylpentanoate -> (S)-3-Methyl-2-oxopentanoate + H2O  (cytosol)

4. Isoleucine transaminase, EC 2.6.1.42
   2-Oxoglutarate + L-Isoleucine <-> (S)-3-Methyl-2-oxopentanoate + L-Glutamate  (cytosol)
   Genes: WP_017867921.1

5. Leucine transaminase, EC 2.6.1.67
   2-Oxoglutarate + L-Leucine <-> 4-Methyl-2-oxopentanoate + L-Glutamate  (cytosol)
   Genes: WP_017867921.1

6. L leucine dehydrogenase, EC 1.4.1.9
   H2O + L-Leucine + Nicotinamide adenine dinucleotide <-> 4-Methyl-2-oxopentanoate + H+ + Nicotinamide adenine dinucleotide - reduced + Ammonium  (cytosol)

7. Valine transaminase, EC 2.6.1.6
   2-Oxoglutarate + L-Valine <-> 3-Methyl-2-oxobutanoate + L-Glutamate  (cytosol)
   Genes: WP_017867921.1

8. Valine dehydrogenase, EC 1.4.1.23, 1.4.1.9
   H2O + Nicotinamide adenine dinucleotide + L-Valine <-> 3-Methyl-2-oxobutanoate + H+ + Nicotinamide adenine dinucleotide - reduced + Ammonium  (cytosol)

9. Acetolactate synthase, EC 2.2.1.6
   H+ + 2 Pyruvate -> (S)-2-Acetolactate + CO2  (cytosol)
   Genes: WP_017866838.1

Genes: WP_017866838.1, WP_017867921.1

Subsystem: Valine, leucine, and isoleucine metabolism